One subsystem of 47246.0 (lanl/friendlyNets), a genome-scale metabolic model of [Clostridium] viride: 14 reactions and 7 genes.
The model file names no subsystems; reactions are grouped by the subsystem or pathway that their identifiers have in BiGG, VMH, KEGG or MetaCyc, so a group may be only a fragment of its pathway.

1. 1-Deoxy-D-xylulose-5-phosphate isomeroreductase, EC 1.1.1.267
   2-C-methyl-D-erythritol4-phosphate + NADP <-> 1-deoxy-D-xylulose5-phosphate + NADPH + H+  (cytosol)
   Genes: HIT79392.1

2. ATP:(R)-mevalonate 5-phosphotransferase, EC 2.7.1.36
   Mevalonic acid + ATP -> 5-phosphomevalonate + ADP + H+  (cytosol)
   Genes: HIT78973.1

3. CTP: 2-C-Methyl-D-erythritol 4-phosphate cytidylyltransferase, EC 2.7.7.60
   CTP + 2-C-methyl-D-erythritol4-phosphate -> PPi + 4--cytidine5-diphospho-2-C-methyl-D-erythritol  (cytosol)
   Genes: HIT80584.1

4. ATP:4-(Cytidine 5'-diphospho)-2-C-methyl-D-erythritol 2-phosphotransferase, EC 2.7.1.148
   4--cytidine5-diphospho-2-C-methyl-D-erythritol + ATP -> ADP + H+ + 2-phospho-4--cytidine5-diphospho-2-C-methyl-D-erythritol  (cytosol)
   Genes: HIT80196.1

5. 2-Phospho-4-(cytidine 5'-diphospho)-2-C-methyl-D-erythritol CMP-lyase (cyclizing), EC 4.6.1.12
   2-phospho-4--cytidine5-diphospho-2-C-methyl-D-erythritol <-> 2-C-methyl-D-erythritol2-4-cyclodiphosphate + CMP  (cytosol)
   Genes: HIT80583.1

6. (E)-4-hydroxy-3-methylbut-2-en-1-yl-diphosphate:oxidized ferredoxinoxidoreductase (hydrating), EC 1.17.7.1
   2 H+ + 2-C-methyl-D-erythritol2-4-cyclodiphosphate + 2 Reducedferredoxin -> H2O + 1-Hydroxy-2-methyl-2-butenyl 4-diphosphate + 2 Oxidizedferredoxin  (cytosol)

7. dimethyallyl diphosphate:NADP+ oxidoreductase, EC 1.17.1.2
   NADPH + H+ + 1-Hydroxy-2-methyl-2-butenyl 4-diphosphate -> DMAPP + H2O + NADP  (cytosol)

8. Dimethylallyl-diphosphate:isopentenyl-diphosphate, EC 2.5.1.1
   Isopentenyldiphosphate + DMAPP -> PPi + H+ + Geranyldiphosphate  (cytosol)

9. Geranyl-diphosphate:isopentenyl-diphosphate geranyltrans-transferase, EC 2.5.1.10
   Geranyldiphosphate + Isopentenyldiphosphate -> PPi + H+ + Farnesyldiphosphate  (cytosol)
   Genes: HIT79019.1

10. (2E,6E)-farnesyl-diphosphate:isopentenyl-diphosphate farnesyltranstransferase (adding 4 isopentenyl units), EC 2.5.1.30
   4 Isopentenyldiphosphate + Farnesyldiphosphate -> 4 PPi + 4 H+ + all-trans-Heptaprenyl diphosphate  (cytosol)
   Genes: HIT79206.1

11. isopentenyl-diphosphate:NAD(P)+ oxidoreductase, EC 1.17.1.2
   NADPH + H+ + 1-Hydroxy-2-methyl-2-butenyl 4-diphosphate -> H2O + NADP + Isopentenyldiphosphate  (cytosol)

12. (2E,6E)-farnesyl-diphosphate:isopentenyl-diphosphate cistransferase (adding 8 isopentenyl units), EC 2.5.1.31
   7 Isopentenyldiphosphate + trans,trans,cis-Geranylgeranyl diphosphate -> 7 PPi + 7 H+ + Bactoprenyl diphosphate  (cytosol)

13. S-Adenosyl-L-methionine:protein-C-terminal-S-farnesyl-L-cysteine O-methyltransferase, EC 2.1.1.100
   Protein C-terminal S-farnesyl-L-cysteine methyl ester + S-Adenosyl-homocysteine -> Protein C-terminal S-farnesyl-L-cysteine + S-Adenosyl-L-methionine  (cytosol)

14. prenylcycteine methylesterase, EC 3.1.1.-
   H+ + Methanol + Protein C-terminal S-farnesyl-L-cysteine -> H2O + Protein C-terminal S-farnesyl-L-cysteine methyl ester  (cytosol)

Subsystem: Terpenoid backbone biosynthesis